Cardiolipin Biosynthesis CL(22:6(4Z,7Z,10Z,13Z,16Z,19Z)/14:0/18:2(9Z,12Z)/18:4(6Z,9Z,12Z,15Z)) (SMP0673916)

Organism: Rattus norvegicus
Category: Metabolite Pathway / Metabolic

Summary:
Cardiolipin (CL) is an important component of the inner mitochondrial membrane where it constitutes about 20% of the total lipid composition. It is essential for the optimal function of numerous enzymes that are involved in mitochondrial energy metabolism (Wikipedia). Cardiolipin biosynthesis occurs mainly in the mitochondria, but there also exists an alternative synthesis route for CDP-diacylglycerol that takes place in the endoplasmic reticulum. This second route may supplement this pathway. All membrane-localized enzymes are coloured dark green in the image. First, dihydroxyacetone phosphate (or glycerone phosphate) from glycolysis is used by the cytosolic enzyme glycerol-3-phosphate dehydrogenase [NAD(+)] to synthesize sn-glycerol 3-phosphate. Second, the mitochondrial outer membrane enzyme glycerol-3-phosphate acyltransferase esterifies an acyl-group to the sn-1 position of sn-glycerol 3-phosphate to form 1-acyl-sn-glycerol 3-phosphate (lysophosphatidic acid or LPA). Third, the enzyme 1-acyl-sn-glycerol-3-phosphate acyltransferase converts LPA into phosphatidic acid (PA or 1,2-diacyl-sn-glycerol 3-phosphate) by esterifying an acyl-group to the sn-2 position of the glycerol backbone. PA is then transferred to the inner mitochondrial membrane to continue cardiolipin synthesis. Fourth, magnesium-dependent phosphatidate cytidylyltransferase catalyzes the conversion of PA into CDP-diacylglycerol. Fifth, CDP-diacylglycerol--glycerol-3-phosphate 3-phosphatidyltransferase synthesizes phosphatidylglycerophosphate (PGP). Sixth, phosphatidylglycerophosphatase and protein-tyrosine phosphatase dephosphorylates PGP to form phosphatidylglycerol (PG). Last, cardiolipin synthase catalyzes the synthesis of cardiolipin by transferring a phosphatidyl group from a second CDP-diacylglycerol to PG. It requires a divalent metal cation cofactor.

References:
PMID 15057822, PMID 22673903, PMID 15489334, PMID 15632090